Path2Models BMID000000142288: Nitrogen metabolism
Organism: Riemerella anatipestifer RA-CH-1
11 reactions and 10 genes.
The model assigns no subsystems; reactions are grouped by the KEGG pathway of their KEGG reaction, so a group may be only a fragment of its pathway. Arrows are two-way because the pipeline did not curate directions.

- H(+) + L-glutamine zwitterion + ADP + phosphate ⇌ NH4(+) + ATP + L-glutamate in the intracellular. L-Glutamate:ammonia ligase (ADP-forming) (EC 6.3.1.2), encoded by B739_0613.
- H2O + NADP(+) + L-glutamate ⇌ H(+) + NH4(+) + 2-oxoglutarate + NADPH in the intracellular. L-Glutamate:NADP+ oxidoreductase (deaminating) (EC 1.4.1.13, 1.4.1.2, 1.4.1.3, 1.4.1.4), encoded by B739_1050 or B739_0765 or B739_1197 or B739_2017.
- H2O + NAD(+) + L-glutamate ⇌ H(+) + NADH(2-) + NH4(+) + 2-oxoglutarate in the intracellular. L-glutamate:NAD+ oxidoreductase (deaminating) (EC 1.4.1.2, 1.4.1.3, 1.4.1.4), encoded by B739_1050 or B739_0765 or B739_1197 or B739_2017.
- H(+) + NADH(2-) + 2-oxoglutarate + L-glutamine zwitterion ⇌ NAD(+) + 2 L-glutamate in the intracellular. L-glutamate:NAD+ oxidoreductase (transaminating) (EC 1.4.1.14), encoded by B739_0765 or B739_1050 or B739_1197 or B739_2017 or B739_1894.
- H(+) + 2-oxoglutarate + L-glutamine zwitterion + NADPH ⇌ NADP(+) + 2 L-glutamate in the intracellular. L-Glutamate:NADP+ oxidoreductase (transaminating) (EC 1.4.1.13), encoded by B739_0765 or B739_1050 or B739_1197 or B739_2017 or B739_1894.
- 5 H(+) + nitrite + 3 NADPH ⇌ NH4(+) + 2 H2O + 3 NADP(+) in the intracellular. Nitrite reductase (NAD(P)H) (EC 1.7.1.4), encoded by B739_0945 or B739_0946.
- 6 H(+) + nitrite + 6 ferrocytochrome c ⇌ NH4(+) + 2 H2O + 6 ferricytochrome c in the intracellular. ammonia:ferricytochrome-c oxidoreductase (EC 1.7.2.2), encoded by B739_0945 or B739_0946.
- H2O + 2 ferricytochrome c + dinitrogen ⇌ 2 H(+) + 2 ferrocytochrome c + dinitrogen oxide in the intracellular. nitrogen:ferricytochrome-c oxidoreductase (N2O-forming) (EC 1.7.2.4), encoded by B739_0187.
- 5 H(+) + 3 NADH(2-) + nitrite ⇌ NH4(+) + 2 H2O + 3 NAD(+) in the intracellular. NIRBD-RXN.c (EC 1.6.6.-, 1.7.1.4), encoded by B739_0945 or B739_0946.
- 7 H(+) + nitrite + 6 reduced ferredoxin ⇌ NH4(+) + 6 oxidized ferredoxin + 2 H2O in the intracellular. Ammonia:ferredoxin oxidoreductase (EC 1.7.7.1), encoded by B739_0945 or B739_0946.
- H(+) + bicarbonate ⇌ CO(2) + H2O in the intracellular. carbonate hydro-lyase (carbon-dioxide-forming) (EC 1.6.5.4, 4.2.1.1), encoded by B739_1019.